Phenylalanine, tyrosine and tryptophan biosynthesis in Lactiplantibacillus plantarum
Subsystem of Lactobacillus plantarum strain UC8491 (Tjmoutinho/Lactobacillus), a genome-scale metabolic model of Lactiplantibacillus plantarum. It holds 16 reactions and 15 genes.
The model file names no subsystems; reactions are grouped by the subsystem or pathway that their identifiers have in BiGG, VMH, KEGG or MetaCyc, so a group may be only a fragment of its pathway.

reaction | equation | compartment | EC | gene rule | PMID
ATP:shikimate 3-phosphotransferase | ATP + Shikimate <=> ADP + H+ + 3-phosphoshikimate | cytosol | 2.7.1.71 | 1590_._262_._peg_._1401 | -
Phosphoenolpyruvate:3-phosphoshikimate 5-O-(1-carboxyvinyl)-transferase | Phosphoenolpyruvate + 3-phosphoshikimate => Phosphate + 5-O--1-Carboxyvinyl-3-phosphoshikimate | cytosol | 2.5.1.19 | - | -
5-O-(1-Carboxyvinyl)-3-phosphoshikimate phosphate-lyase (chorismate-forming) | 5-O--1-Carboxyvinyl-3-phosphoshikimate => Phosphate + Chorismate | cytosol | 4.2.3.5 | 1590_._262_._peg_._1405 | -
Chorismate pyruvate-lyase (amino-accepting) | L-Glutamine + Chorismate => Pyruvate + L-Glutamate + H+ + Anthranilate | cytosol | 4.1.3.27 | 1590_._262_._peg_._1064 | -
N-(5-Phospho-D-ribosyl)anthranilate:pyrophosphate phosphoribosyl-transferase | Anthranilate + PRPP => PPi + H+ + N-5-phosphoribosyl-anthranilate | cytosol | 2.4.2.18 | 1590_._262_._peg_._1066 | -
N-(5-Phospho-beta-D-ribosyl)anthranilate ketol-isomerase | N-5-phosphoribosyl-anthranilate <=> 1-(2-carboxyphenylamino)-1-deoxyribulose 5-phosphate | cytosol | 5.3.1.24 | 1590_._262_._peg_._1068 | -
1-(2-Carboxyphenylamino)-1-deoxy-D-ribulose-5-phosphate carboxy-lyase(cyclizing) | H+ + 1-(2-carboxyphenylamino)-1-deoxyribulose 5-phosphate => H2O + CO2 + Indoleglycerol phosphate | cytosol | 4.1.1.48 | 1590_._262_._peg_._1067 | -
(1S,2R)-1-C-(indol-3-yl)glycerol 3-phosphate D-glyceraldehyde-3-phosphate-lyase | Indoleglycerol phosphate <=> Glyceraldehyde3-phosphate + indol | cytosol | 4.1.2.8, 4.2.1.20 | 1590_._262_._peg_._1069 and 1590_._262_._peg_._1070 | -
L-serine hydro-lyase (adding indole; L-tryptophan-forming) | L-Serine + indol => H2O + L-Tryptophan | cytosol | 4.2.1.122, 4.2.1.20 | 1590_._262_._peg_._1069 and 1590_._262_._peg_._1070 | -
chorismate pyruvate-lyase (amino-accepting; anthranilate-forming) | NH3 + Chorismate => H2O + Pyruvate + H+ + Anthranilate | cytosol | 4.1.3.27 | 1590_._262_._peg_._1064 | -
Prephenate:NAD+ oxidoreductase(decarboxylating) | NAD + Prephenate => NADH + CO2 + p-hydroxyphenylpyruvate | cytosol | 1.3.1.12 | 1590_._262_._peg_._1402 | -
Prephenate:NADP+ oxidoreductase(decarboxylating) | NADP + Prephenate => NADPH + CO2 + p-hydroxyphenylpyruvate | cytosol | 1.3.1.13 | 1590_._262_._peg_._1402 | -
Shikimate:NADP+ 3-oxidoreductase | NADP + Shikimate <=> NADPH + H+ + 3-Dehydroshikimate | cytosol | 1.1.1.25, 1.1.1.282 | 1590_._262_._peg_._2879 or 1590_._262_._peg_._2882 or 1590_._262_._peg_._2883 | -
Phosphoenolpyruvate:D-erythrose-4-phosphate C-(1-carboxyvinyl)transferase (phosphate hydrolysing, 2-carboxy-2-oxoethyl-forming) | H2O + Phosphoenolpyruvate + D-Erythrose4-phosphate => Phosphate + DAHP | cytosol | 2.5.1.54, 4.1.2.15 | 1590_._262_._peg_._2573 | -
2-Dehydro-3-deoxy-D-arabino-heptonate 7-phosphate phosphate-lyase (cyclyzing) | DAHP => Phosphate + 5-Dehydroquinate | cytosol | 4.2.3.4 | 1590_._262_._peg_._2574 | -
3-Dehydroquinate hydro-lyase | 5-Dehydroquinate => H2O + 3-Dehydroshikimate | cytosol | 4.2.1.10 | 1590_._262_._peg_._2878 | -